One subsystem of 252583.6 (emmamglass/ProbioticsAndWomensHealth), a genome-scale metabolic model of Vibrio ezurae: 7 reactions and 14 genes.
The model file names no subsystems; reactions are grouped by the subsystem or pathway that their identifiers have in BiGG, VMH, KEGG or MetaCyc, so a group may be only a fragment of its pathway.
The model names genes by KEGG entries, such as pam:PANA_1376. These are probably homologs, not this organism's own genes.

reaction | equation | compartment | EC | gene rule | PMID
alkanesulfonate, reduced-FMN:oxygen oxidoreductase | Alkanesulfonate + O2 + FMNH2 ⇌ RCHO + H2O + FMN + Sulfite | cytosol | 1.14.14.5 | pam:PANA_1376 | -
thiosulfate:cyanide sulfurtranserase | HCN + H2S2O3 ⇌ Thiocyanate + H+ + Sulfite | cytosol | 2.8.1.1 | vbr:A6E01_12625 or mara:D0851_11880 or vbr:A6E01_06045 or frc:KX01_414 or ipo:Ilyop_2771 | -
Phosphoadenylyl-Sulfate Reductase (Thioredoxin) | 3-phosphoadenylylsulfate + trdrd ⇌ Adenosine 3-5-bisphosphate + H+ + Sulfite + trdox | cytosol | 1.8.4.8 | ttn:TTX_0994 or vbr:A6E01_11755 | -
3'-Phospho-5'-Adenylyl Sulfate 3'-Phosphohydrolase | 3-phosphoadenylylsulfate + H2O → Phosphate + APS | cytosol | 3.1.3.7 | vbr:A6E01_00770 or brm:Bmur_0318 | -
dimethyl sulfide:menaquinone oxidoreductase | Methyl sulfide + H2O + mql7 ⇌ DMSO + Menaquinol | cytosol | 1.8.5.3 | mta:Moth_1386 or flh:EJ997_08340 | -
L-Homocysteine Hydrogen-Sulfide-Lyase (Deaminating; 2-Oxobutanoate-Forming) | H2O + Homocysteine → NH3 + H+ + 2-Oxobutyrate + H2S | cytosol | 4.4.1.2 | - | -
hydrogen-sulfide:flavocytochrome c oxidoreductase | 2 Cytochrome c3+ + H2S ⇌ S + 2 Cytochrome c2+ + H+ | cytosol | 1.8.2.3 | afc:AFAEC_0810 or tho:SP60_06930 | -

Genes: afc:AFAEC_0810, tho:SP60_06930, pam:PANA_1376, vbr:A6E01_12625, mara:D0851_11880, vbr:A6E01_06045, frc:KX01_414, ipo:Ilyop_2771, vbr:A6E01_00770, brm:Bmur_0318, ttn:TTX_0994, vbr:A6E01_11755, mta:Moth_1386, flh:EJ997_08340

Subsystem: Sulfur metabolism